Nucleotide interconversion in an organism or community that the file does not name
Subsystem of Pseudomonas_E_iridis_S35_bc30_testmultiplegenomes (TheMEMOLab/SalmonMicrobialGenomeAtlas_SMGA), a genome-scale metabolic model of an organism or community that the file does not name. It holds 66 reactions and 47 genes.

1. Adenylate Kinase (ADK1), EC 2.7.4.3
   AMP + ATP ⇌ 2 ADP  (cytosol)
   Genes: Pseudomonas_E_iridis_S35_bc30__testmultiplegenomes.RAST.CDS.4420

2. adenylate kinase (Inorganic triphosphate) (ADK2), EC 2.7.4.3
   AMP + triphosphate(5-) ⇌ ADP + Diphosphate  (cytosol)
   Genes: Pseudomonas_E_iridis_S35_bc30__testmultiplegenomes.RAST.CDS.4420

3. Adenylate Cyclase (ADNCYC), EC 4.6.1.1
   ATP → 3,5-cyclic AMP(1-) + Diphosphate  (cytosol)
   Genes: Pseudomonas_E_iridis_S35_bc30__testmultiplegenomes.RAST.CDS.2380 or Pseudomonas_E_iridis_S35_bc30__testmultiplegenomes.RAST.CDS.5826

4. 3, 5-Cyclic-Nucleotide Phosphodiesterase (PDE1), EC 3.1.4.17, 3.1.4.53
   3,5-cyclic AMP(1-) + H2O → AMP + H+  (cytosol)
   Genes: Pseudomonas_E_iridis_S35_bc30__testmultiplegenomes.RAST.CDS.5016

5. ADPribose Diphosphatase (ADPRDP), EC 3.6.1.13
   ADPribose + H2O → AMP + 2 H+ + alpha-D-Ribose 5-phosphate  (cytosol)
   Genes: Pseudomonas_E_iridis_S35_bc30__testmultiplegenomes.RAST.CDS.5018

6. AMP nucleosidase (AMPN), EC 3.2.2.4
   AMP + H2O → Adenine + alpha-D-Ribose 5-phosphate  (cytosol)
   Genes: Pseudomonas_E_iridis_S35_bc30__testmultiplegenomes.RAST.CDS.549

7. Ap4A hydrolase (AP4AH), EC 3.6.1.41
   P(1),P(4)-bis(5-adenosyl) tetraphosphate(4-) + H2O → 2 ADP + 2 H+  (cytosol)
   Genes: Pseudomonas_E_iridis_S35_bc30__testmultiplegenomes.RAST.CDS.341

8. 3, 5-Bisphosphate Nucleotidase (BPNT), EC 3.1.3.7, 3.1.3.97
   H2O + adenosine 3,5-bismonophosphate(4-) → AMP + phosphate  (cytosol)
   Genes: Pseudomonas_E_iridis_S35_bc30__testmultiplegenomes.RAST.CDS.5247

9. CMP nucleosidase (CMPN), EC 3.2.2.10
   CMP + H2O → cytosine + alpha-D-Ribose 5-phosphate  (cytosol)
   Genes: Pseudomonas_E_iridis_S35_bc30__testmultiplegenomes.RAST.CDS.2169

10. Cytidylate Kinase (CMP) (CYTK1), EC 2.7.4.14, 2.7.4.25
   ATP + CMP ⇌ ADP + CDP  (cytosol)
   Genes: Pseudomonas_E_iridis_S35_bc30__testmultiplegenomes.RAST.CDS.1474

11. CDP diphosphohydrolase, irreversible (CDPDPHi)
   CDP + H2O → CMP + H+ + phosphate  (cytosol)
   Genes: Pseudomonas_E_iridis_S35_bc30__testmultiplegenomes.RAST.CDS.5197

12. Nucleoside-Diphosphate Kinase (ATP:CDP) (NDPK3), EC 2.7.4.6
   ATP + CDP ⇌ ADP + CTP  (cytosol)
   Genes: Pseudomonas_E_iridis_S35_bc30__testmultiplegenomes.RAST.CDS.893

13. dCTP deaminase (DCTPD2), EC 3.5.4.13
   CTP + H2O + H+ → Ammonium + UTP  (cytosol)
   Genes: Pseudomonas_E_iridis_S35_bc30__testmultiplegenomes.RAST.CDS.4280

14. CTP Synthase (NH3) (CTPS1), EC 6.3.4.2
   ATP + Ammonium + UTP → ADP + CTP + 2 H+ + phosphate  (cytosol)
   Genes: Pseudomonas_E_iridis_S35_bc30__testmultiplegenomes.RAST.CDS.4367

15. Nucleoside triphosphate pyrophosphorylase (ctp) (NTPP4), EC 3.6.1.65, 3.6.1.8, 3.6.1.9
   CTP + H2O → CMP + H+ + Diphosphate  (cytosol)
   Genes: Pseudomonas_E_iridis_S35_bc30__testmultiplegenomes.RAST.CDS.1317

16. Nucleoside-Diphosphate Kinase (ATP:UDP) (NDPK2), EC 2.7.4.6
   ATP + UDP ⇌ ADP + UTP  (cytosol)
   Genes: Pseudomonas_E_iridis_S35_bc30__testmultiplegenomes.RAST.CDS.893

17. Nucleoside triphosphate pyrophosphorylase (utp) (NTPP8), EC 3.6.1.8, 3.6.1.9
   H2O + UTP → H+ + Diphosphate + UMP  (cytosol)
   Genes: Pseudomonas_E_iridis_S35_bc30__testmultiplegenomes.RAST.CDS.1317

18. UMP Kinase (UMPK), EC 2.7.4.14, 2.7.4.22, 2.7.4.4
   ATP + UMP ⇌ ADP + UDP  (cytosol)
   Genes: Pseudomonas_E_iridis_S35_bc30__testmultiplegenomes.RAST.CDS.4385

19. Ribonucleoside-Diphosphate Reductase (CDP) (RNDR3), EC 1.17.4.1
   CDP + Reduced thioredoxin → dCDP + H2O + Oxidized thioredoxin  (cytosol)
   Genes: Pseudomonas_E_iridis_S35_bc30__testmultiplegenomes.RAST.CDS.1218 or Pseudomonas_E_iridis_S35_bc30__testmultiplegenomes.RAST.CDS.1287

20. Cytidylate Kinase (dCMP) (CYTK2), EC 2.7.4.13, 2.7.4.14, 2.7.4.25
   ATP + dCMP ⇌ ADP + dCDP  (cytosol)
   Genes: Pseudomonas_E_iridis_S35_bc30__testmultiplegenomes.RAST.CDS.1474

21. Nucleoside-Diphosphate Kinase (ATP:dCDP) (NDPK7), EC 2.7.4.6
   ATP + dCDP ⇌ ADP + dCTP  (cytosol)
   Genes: Pseudomonas_E_iridis_S35_bc30__testmultiplegenomes.RAST.CDS.893

22. dCTP deaminase (DCTPD), EC 3.5.4.13
   dCTP + H2O + H+ → dUTP + Ammonium  (cytosol)
   Genes: Pseudomonas_E_iridis_S35_bc30__testmultiplegenomes.RAST.CDS.4280

23. Nucleoside-Diphosphate Kinase (ATP:dUDP) (NDPK6), EC 2.7.4.6
   ATP + dUDP ⇌ ADP + dUTP  (cytosol)
   Genes: Pseudomonas_E_iridis_S35_bc30__testmultiplegenomes.RAST.CDS.893

24. Gp4G hydrolase (GP4GH)
   P1,P4-Bis(5-guanosyl) tetraphosphate + H2O → 2 GDP + 2 H+  (cytosol)
   Genes: Pseudomonas_E_iridis_S35_bc30__testmultiplegenomes.RAST.CDS.341

25. Inosine hydrolase (INSH), EC 3.2.2.1, 3.2.2.2, 3.2.2.8
   H2O + Inosine → Hypoxanthine + D-ribose  (cytosol)
   Genes: Pseudomonas_E_iridis_S35_bc30__testmultiplegenomes.RAST.CDS.3516

26. hypoxanthine dehydrogenase (HXAND), EC 1.17.1.4
   H2O + Hypoxanthine + NAD+ → H+ + NADH + Xanthine  (cytosol)
   Genes: Pseudomonas_E_iridis_S35_bc30__testmultiplegenomes.RAST.CDS.3664 or Pseudomonas_E_iridis_S35_bc30__testmultiplegenomes.RAST.CDS.3153 or Pseudomonas_E_iridis_S35_bc30__testmultiplegenomes.RAST.CDS.3663 or Pseudomonas_E_iridis_S35_bc30__testmultiplegenomes.RAST.CDS.3663

27. UDP diphosphohydrolase, irreversible (NDP7i)
   H2O + UDP → H+ + phosphate + UMP  (cytosol)
   Genes: Pseudomonas_E_iridis_S35_bc30__testmultiplegenomes.RAST.CDS.5197

28. Nucleoside-Diphosphate Kinase (ATP:GDP) (NDPK1), EC 2.7.4.6
   ATP + GDP ⇌ ADP + GTP  (cytosol)
   Genes: Pseudomonas_E_iridis_S35_bc30__testmultiplegenomes.RAST.CDS.893

29. Nucleoside-Diphosphate Kinase (ATP:DIDP) (NDPK10), EC 2.7.4.6
   ATP + dIDP ⇌ ADP + dITP(4-)  (cytosol)
   Genes: Pseudomonas_E_iridis_S35_bc30__testmultiplegenomes.RAST.CDS.893

30. Nucleoside Triphosphate Pyrophosphorylase (dITP) (NTPP10), EC 3.6.1.-, 3.6.1.66
   dITP(4-) + H2O → 2-deoxyinosine 5-phosphate(2-) + H+ + Diphosphate  (cytosol)
   Genes: Pseudomonas_E_iridis_S35_bc30__testmultiplegenomes.RAST.CDS.150

31. Nucleoside-Diphosphate Kinase (ATP:IDP) (NDPK9), EC 2.7.4.6
   ATP + IDP(3-) ⇌ ADP + ITP(3-)  (cytosol)
   Genes: Pseudomonas_E_iridis_S35_bc30__testmultiplegenomes.RAST.CDS.893

32. Nucleoside Triphosphate Pyrophosphorylase (ITP) (NTPP9), EC 3.6.1.-, 3.6.1.8, 3.6.1.9
   H2O + ITP(3-) → H+ + IMP + Diphosphate  (cytosol)
   Genes: Pseudomonas_E_iridis_S35_bc30__testmultiplegenomes.RAST.CDS.150

33. Adenylosuccinate Synthase (ADSS), EC 6.3.4.4
   L-aspartate + GTP + IMP → N6-(1,2-Dicarboxyethyl)-AMP + GDP + 2 H+ + phosphate  (cytosol)
   Genes: Pseudomonas_E_iridis_S35_bc30__testmultiplegenomes.RAST.CDS.4977

34. IMP Dehydrogenase (IMPD), EC 1.1.1.205
   H2O + IMP + NAD+ → H+ + NADH + Xanthosine 5-phosphate  (cytosol)
   Genes: Pseudomonas_E_iridis_S35_bc30__testmultiplegenomes.RAST.CDS.909

35. GMP Synthase (GMPS2), EC 6.3.5.2
   ATP + L-glutamine + H2O + Xanthosine 5-phosphate → AMP + L-glutamate + GMP + 2 H+ + Diphosphate  (cytosol)
   Genes: Pseudomonas_E_iridis_S35_bc30__testmultiplegenomes.RAST.CDS.910 or Pseudomonas_E_iridis_S35_bc30__testmultiplegenomes.RAST.CDS.910

36. Guanylate Kinase (GMP:ATP) (GK1), EC 2.7.4.8
   ATP + GMP ⇌ ADP + GDP  (cytosol)
   Genes: Pseudomonas_E_iridis_S35_bc30__testmultiplegenomes.RAST.CDS.5723

37. guanylate kinase (GMPdATP) (GK2), EC 2.7.4.8
   dATP + GMP ⇌ dADP + GDP  (cytosol)
   Genes: Pseudomonas_E_iridis_S35_bc30__testmultiplegenomes.RAST.CDS.5723

38. Nucleoside-Diphosphate Kinase (ATP:dADP) (NDPK8), EC 2.7.4.6
   ATP + dADP ⇌ ADP + dATP  (cytosol)
   Genes: Pseudomonas_E_iridis_S35_bc30__testmultiplegenomes.RAST.CDS.893

39. ATP:AMP Phosphotransferase Ec:2.7.4.11 (r0345)
   ATP + dAMP(2-) ⇌ ADP + dADP  (cytosol)
   Genes: Pseudomonas_E_iridis_S35_bc30__testmultiplegenomes.RAST.CDS.4420

40. 5-Nucleotidase (GMP) (NTD9), EC 3.1.3.5
   GMP + H2O → Guanosine + phosphate  (cytosol)
   Genes: Pseudomonas_E_iridis_S35_bc30__testmultiplegenomes.RAST.CDS.4357 or Pseudomonas_E_iridis_S35_bc30__testmultiplegenomes.RAST.CDS.1534 or (Pseudomonas_E_iridis_S35_bc30__testmultiplegenomes.RAST.CDS.2217 or Pseudomonas_E_iridis_S35_bc30__testmultiplegenomes.RAST.CDS.19 or Pseudomonas_E_iridis_S35_bc30__testmultiplegenomes.RAST.CDS.4357)

41. Guanosine ribohydrolase (GNNUC), EC 3.2.2.1, 3.2.2.8
   Guanosine + H2O → Guanine + D-ribose  (cytosol)
   Genes: Pseudomonas_E_iridis_S35_bc30__testmultiplegenomes.RAST.CDS.3516

42. 5-Nucleotidase (XMP) (NTD10), EC 3.1.3.5
   H2O + Xanthosine 5-phosphate → phosphate + xanthosine  (cytosol)
   Genes: Pseudomonas_E_iridis_S35_bc30__testmultiplegenomes.RAST.CDS.4357 or Pseudomonas_E_iridis_S35_bc30__testmultiplegenomes.RAST.CDS.1534 or (Pseudomonas_E_iridis_S35_bc30__testmultiplegenomes.RAST.CDS.2217 or Pseudomonas_E_iridis_S35_bc30__testmultiplegenomes.RAST.CDS.19 or Pseudomonas_E_iridis_S35_bc30__testmultiplegenomes.RAST.CDS.4357)

43. Xanthosine hydrolase (XTSNH), EC 3.2.2.1
   H2O + xanthosine → D-ribose + Xanthine  (cytosol)
   Genes: Pseudomonas_E_iridis_S35_bc30__testmultiplegenomes.RAST.CDS.3516

44. 5-Nucleotidase (dAMP) (NTD6), EC 3.1.3.5, 3.1.3.89
   dAMP(2-) + H2O → 2-deoxyadenosine + phosphate  (cytosol)
   Genes: Pseudomonas_E_iridis_S35_bc30__testmultiplegenomes.RAST.CDS.1534 or Pseudomonas_E_iridis_S35_bc30__testmultiplegenomes.RAST.CDS.4357 or (Pseudomonas_E_iridis_S35_bc30__testmultiplegenomes.RAST.CDS.19 or Pseudomonas_E_iridis_S35_bc30__testmultiplegenomes.RAST.CDS.4357 or Pseudomonas_E_iridis_S35_bc30__testmultiplegenomes.RAST.CDS.2217)

45. Deoxyadenosine Deaminase (DADA), EC 3.5.4.4
   2-deoxyadenosine + H2O + H+ → Deoxyinosine + Ammonium  (cytosol)
   Genes: Pseudomonas_E_iridis_S35_bc30__testmultiplegenomes.RAST.CDS.4819

46. 5-Nucleotidase (AMP) (NTD7), EC 3.1.3.5
   AMP + H2O → Adenosine + phosphate  (cytosol)
   Genes: Pseudomonas_E_iridis_S35_bc30__testmultiplegenomes.RAST.CDS.5249 or Pseudomonas_E_iridis_S35_bc30__testmultiplegenomes.RAST.CDS.4357 or Pseudomonas_E_iridis_S35_bc30__testmultiplegenomes.RAST.CDS.1534

47. nucleoside-triphosphatase (GTP) (NTP3), EC 3.6.1.15, 3.6.1.5, 3.6.5.1
   GTP + H2O → GDP + H+ + phosphate  (cytosol)
   Genes: Pseudomonas_E_iridis_S35_bc30__testmultiplegenomes.RAST.CDS.4996

48. Nucleoside Triphosphate Pyrophosphorylase (XTP) (NTPP11), EC 3.6.1.-, 3.6.1.66
   H2O + XTP → H+ + Diphosphate + Xanthosine 5-phosphate  (cytosol)
   Genes: Pseudomonas_E_iridis_S35_bc30__testmultiplegenomes.RAST.CDS.150

49. Nucleoside triphosphate pyrophosphorylase (atp) (NTPP6), EC 3.6.1.8, 3.6.1.9
   ATP + H2O → AMP + H+ + Diphosphate  (cytosol)
   Genes: Pseudomonas_E_iridis_S35_bc30__testmultiplegenomes.RAST.CDS.1317 or (Pseudomonas_E_iridis_S35_bc30__testmultiplegenomes.RAST.CDS.2992 or Pseudomonas_E_iridis_S35_bc30__testmultiplegenomes.RAST.CDS.2993)

50. guanosine-3,5-bis(diphosphate) 3-diphosphatase (PPGPPDP), EC 3.1.7.2
   H2O + Guanosine 3,5-bis(diphosphate) → GDP + Diphosphate  (cytosol)
   Genes: Pseudomonas_E_iridis_S35_bc30__testmultiplegenomes.RAST.CDS.5721 or Pseudomonas_E_iridis_S35_bc30__testmultiplegenomes.RAST.CDS.3131

51. Ribonucleoside-Diphosphate Reductase (ADP) (RNDR1), EC 1.17.4.1
   ADP + Reduced thioredoxin → dADP + H2O + Oxidized thioredoxin  (cytosol)
   Genes: Pseudomonas_E_iridis_S35_bc30__testmultiplegenomes.RAST.CDS.1218 or Pseudomonas_E_iridis_S35_bc30__testmultiplegenomes.RAST.CDS.1287

52. Ribonucleoside-Diphosphate Reductase (GDP) (RNDR2), EC 1.17.4.1
   GDP + Reduced thioredoxin → dGDP + H2O + Oxidized thioredoxin  (cytosol)
   Genes: (Pseudomonas_E_iridis_S35_bc30__testmultiplegenomes.RAST.CDS.26 or Pseudomonas_E_iridis_S35_bc30__testmultiplegenomes.RAST.CDS.1608 or Pseudomonas_E_iridis_S35_bc30__testmultiplegenomes.RAST.CDS.1306 or Pseudomonas_E_iridis_S35_bc30__testmultiplegenomes.RAST.CDS.1457) or Pseudomonas_E_iridis_S35_bc30__testmultiplegenomes.RAST.CDS.1218 or Pseudomonas_E_iridis_S35_bc30__testmultiplegenomes.RAST.CDS.1287

53. Deoxyguanylate Kinase (dGMP:ATP) (DGK1), EC 2.7.4.12, 2.7.4.13, 2.7.4.8
   ATP + dGMP ⇌ ADP + dGDP  (cytosol)
   Genes: Pseudomonas_E_iridis_S35_bc30__testmultiplegenomes.RAST.CDS.5723

54. Nucleoside-Diphosphate Kinase (ATP:dGDP) (NDPK5), EC 2.7.4.6
   ATP + dGDP ⇌ ADP + dGTP  (cytosol)
   Genes: Pseudomonas_E_iridis_S35_bc30__testmultiplegenomes.RAST.CDS.893

55. Nucleoside triphosphate pyrophosphorylase (dgtp) (NTPP1), EC 3.6.1.-, 3.6.1.19, 3.6.1.9
   dGTP + H2O → dGMP + H+ + Diphosphate  (cytosol)
   Genes: Pseudomonas_E_iridis_S35_bc30__testmultiplegenomes.RAST.CDS.1317

56. 5-Nucleotidase (dGMP) (NTD8), EC 3.1.3.5, 3.1.3.89
   dGMP + H2O → Deoxyguanosine + phosphate  (cytosol)
   Genes: (Pseudomonas_E_iridis_S35_bc30__testmultiplegenomes.RAST.CDS.2217 or Pseudomonas_E_iridis_S35_bc30__testmultiplegenomes.RAST.CDS.4357 or Pseudomonas_E_iridis_S35_bc30__testmultiplegenomes.RAST.CDS.19) or Pseudomonas_E_iridis_S35_bc30__testmultiplegenomes.RAST.CDS.4357 or Pseudomonas_E_iridis_S35_bc30__testmultiplegenomes.RAST.CDS.1534

57. ribonucleoside-diphosphate reductase (GDP) (glutaredoxin) (RNDR2b)
   GDP + glutaredoxin (reduced) → dGDP + glutaredoxin (oxidized) + H2O  (cytosol)
   Genes: Pseudomonas_E_iridis_S35_bc30__testmultiplegenomes.RAST.CDS.5190

58. Ribonucleoside-Diphosphate Reductase (UDP) (RNDR4), EC 1.17.4.1
   Reduced thioredoxin + UDP → dUDP + H2O + Oxidized thioredoxin  (cytosol)
   Genes: Pseudomonas_E_iridis_S35_bc30__testmultiplegenomes.RAST.CDS.1218 or Pseudomonas_E_iridis_S35_bc30__testmultiplegenomes.RAST.CDS.1287

59. ATP:dUMP Phosphotransferase (URIDK3)
   ATP + dUMP ⇌ ADP + dUDP  (cytosol)
   Genes: Pseudomonas_E_iridis_S35_bc30__testmultiplegenomes.RAST.CDS.1389

60. ribonucleoside-diphosphate reductase (UDP) (glutaredoxin) (RNDR4b)
   glutaredoxin (reduced) + UDP → dUDP + glutaredoxin (oxidized) + H2O  (cytosol)
   Genes: Pseudomonas_E_iridis_S35_bc30__testmultiplegenomes.RAST.CDS.5190

61. Sulfate Adenylyltransferase (SADT), EC 2.7.7.4
   ATP + H+ + sulfate → 5-adenylyl sulfate(2-) + Diphosphate  (cytosol)
   Genes: Pseudomonas_E_iridis_S35_bc30__testmultiplegenomes.RAST.CDS.4625 or Pseudomonas_E_iridis_S35_bc30__testmultiplegenomes.RAST.CDS.4624

62. Adenylyl-Sulfate Kinase (ADSK), EC 2.7.1.25
   5-adenylyl sulfate(2-) + ATP → ADP + H+ + Phosphoadenosine phosphosulfate  (cytosol)
   Genes: Pseudomonas_E_iridis_S35_bc30__testmultiplegenomes.RAST.CDS.4624

63. Thymidylate Synthase (TMDS), EC 2.1.1.45
   dUMP + 5,10-Methylenetetrahydrofolate → 7,8-Dihydrofolate + dTMP  (cytosol)
   Genes: Pseudomonas_E_iridis_S35_bc30__testmultiplegenomes.RAST.CDS.99

64. DTMP Kinase (DTMPK), EC 2.7.4.12, 2.7.4.13, 2.7.4.9
   ATP + dTMP → ADP + dTDP  (cytosol)
   Genes: Pseudomonas_E_iridis_S35_bc30__testmultiplegenomes.RAST.CDS.1389

65. Nucleoside-Diphosphate Kinase (ATP:dTDP) (NDPK4), EC 2.7.4.6
   ATP + dTDP ⇌ ADP + dTTP  (cytosol)
   Genes: Pseudomonas_E_iridis_S35_bc30__testmultiplegenomes.RAST.CDS.893

66. Nucleoside triphosphate pyrophosphorylase (dttp) (NTPP7), EC 3.6.1.19, 3.6.1.9
   dTTP + H2O → dTMP + H+ + Diphosphate  (cytosol)
   Genes: Pseudomonas_E_iridis_S35_bc30__testmultiplegenomes.RAST.CDS.1317

Genes: Pseudomonas_E_iridis_S35_bc30__testmultiplegenomes.RAST.CDS.4420, Pseudomonas_E_iridis_S35_bc30__testmultiplegenomes.RAST.CDS.2380, Pseudomonas_E_iridis_S35_bc30__testmultiplegenomes.RAST.CDS.5826, Pseudomonas_E_iridis_S35_bc30__testmultiplegenomes.RAST.CDS.5018, Pseudomonas_E_iridis_S35_bc30__testmultiplegenomes.RAST.CDS.4624, Pseudomonas_E_iridis_S35_bc30__testmultiplegenomes.RAST.CDS.4977, Pseudomonas_E_iridis_S35_bc30__testmultiplegenomes.RAST.CDS.549, Pseudomonas_E_iridis_S35_bc30__testmultiplegenomes.RAST.CDS.341, Pseudomonas_E_iridis_S35_bc30__testmultiplegenomes.RAST.CDS.5247, Pseudomonas_E_iridis_S35_bc30__testmultiplegenomes.RAST.CDS.5197, Pseudomonas_E_iridis_S35_bc30__testmultiplegenomes.RAST.CDS.2169, Pseudomonas_E_iridis_S35_bc30__testmultiplegenomes.RAST.CDS.4367, Pseudomonas_E_iridis_S35_bc30__testmultiplegenomes.RAST.CDS.1474, Pseudomonas_E_iridis_S35_bc30__testmultiplegenomes.RAST.CDS.4819, Pseudomonas_E_iridis_S35_bc30__testmultiplegenomes.RAST.CDS.4280, Pseudomonas_E_iridis_S35_bc30__testmultiplegenomes.RAST.CDS.5723, Pseudomonas_E_iridis_S35_bc30__testmultiplegenomes.RAST.CDS.1389, Pseudomonas_E_iridis_S35_bc30__testmultiplegenomes.RAST.CDS.910, Pseudomonas_E_iridis_S35_bc30__testmultiplegenomes.RAST.CDS.3516, Pseudomonas_E_iridis_S35_bc30__testmultiplegenomes.RAST.CDS.3664, Pseudomonas_E_iridis_S35_bc30__testmultiplegenomes.RAST.CDS.3153, Pseudomonas_E_iridis_S35_bc30__testmultiplegenomes.RAST.CDS.3663, Pseudomonas_E_iridis_S35_bc30__testmultiplegenomes.RAST.CDS.909, Pseudomonas_E_iridis_S35_bc30__testmultiplegenomes.RAST.CDS.893, Pseudomonas_E_iridis_S35_bc30__testmultiplegenomes.RAST.CDS.4357, Pseudomonas_E_iridis_S35_bc30__testmultiplegenomes.RAST.CDS.1534, Pseudomonas_E_iridis_S35_bc30__testmultiplegenomes.RAST.CDS.2217, Pseudomonas_E_iridis_S35_bc30__testmultiplegenomes.RAST.CDS.19, Pseudomonas_E_iridis_S35_bc30__testmultiplegenomes.RAST.CDS.5249, Pseudomonas_E_iridis_S35_bc30__testmultiplegenomes.RAST.CDS.4996, Pseudomonas_E_iridis_S35_bc30__testmultiplegenomes.RAST.CDS.1317, Pseudomonas_E_iridis_S35_bc30__testmultiplegenomes.RAST.CDS.150, Pseudomonas_E_iridis_S35_bc30__testmultiplegenomes.RAST.CDS.2992, Pseudomonas_E_iridis_S35_bc30__testmultiplegenomes.RAST.CDS.2993, Pseudomonas_E_iridis_S35_bc30__testmultiplegenomes.RAST.CDS.5016, Pseudomonas_E_iridis_S35_bc30__testmultiplegenomes.RAST.CDS.5721, Pseudomonas_E_iridis_S35_bc30__testmultiplegenomes.RAST.CDS.3131, Pseudomonas_E_iridis_S35_bc30__testmultiplegenomes.RAST.CDS.1218, Pseudomonas_E_iridis_S35_bc30__testmultiplegenomes.RAST.CDS.1287, Pseudomonas_E_iridis_S35_bc30__testmultiplegenomes.RAST.CDS.26, Pseudomonas_E_iridis_S35_bc30__testmultiplegenomes.RAST.CDS.1608, Pseudomonas_E_iridis_S35_bc30__testmultiplegenomes.RAST.CDS.1306, Pseudomonas_E_iridis_S35_bc30__testmultiplegenomes.RAST.CDS.1457, Pseudomonas_E_iridis_S35_bc30__testmultiplegenomes.RAST.CDS.5190, Pseudomonas_E_iridis_S35_bc30__testmultiplegenomes.RAST.CDS.4625, Pseudomonas_E_iridis_S35_bc30__testmultiplegenomes.RAST.CDS.99, Pseudomonas_E_iridis_S35_bc30__testmultiplegenomes.RAST.CDS.4385